Ubiquinone and other terpenoid-quinone biosynthesis in Paenibacillus daejeonensis DSM 15491
Subsystem of AGORA 1.03 Paenibacillus daejeonensis DSM 15491, a genome-scale metabolic model of Paenibacillus daejeonensis DSM 15491. It holds 16 reactions and 11 genes.

1. Hydroxybenzoate octaprenyltransferase (HBZOPT), EC 2.5.1.39
   4-hydroxybenzoate + all-trans-Octaprenyl diphosphate => 3-Octaprenyl-4-hydroxybenzoate + Diphosphate  (cytosol)
   Genes: 1122917.3.peg.4715

2. Octaprenyl-hydroxybenzoate decarboxylase (OPHBDC), EC 4.1.1.98
   3-Octaprenyl-4-hydroxybenzoate + H+ => 2-Octaprenylphenol + CO2  (cytosol)
   Genes: (1122917.3.peg.2578 and 1122917.3.peg.2579) or (1122917.3.peg.4714 and 1122917.3.peg.552)

3. R04987 (NOPHMO)
   2-Octaprenylphenol + H+ + NADPH + O2 => 2-Octaprenyl-6-hydroxyphenol + H2O + NADP+  (cytosol)
   Genes: g.29647.CDS.5062

4. 2-octaprenyl-6-hydroxyphenol methylase (OHPHM), EC 2.1.1.222
   2-Octaprenyl-6-hydroxyphenol + S-Adenosyl-L-methionine => 2-Octaprenyl-6-methoxyphenol + S-Adenosyl-L-homocysteine + H+  (cytosol)
   Genes: unknown gene

5. 2-octaprenyl-6-methoxyphenol hydroxylase (anaerobic) (OMPHHX3)
   2-Octaprenyl-6-methoxyphenol + 2 ATP + 3 H2O + NAD+ => 2-Octaprenyl-6-methoxy-1,4-benzoquinol + 2 ADP + 3 H+ + NADH + 2 phosphate  (cytosol)

6. 2-Octaprenyl-6-methoxy-benzoquinol methylase (OMBZLM), EC 2.1.1.201
   2-Octaprenyl-6-methoxy-1,4-benzoquinol + S-Adenosyl-L-methionine => 2-Octaprenyl-3-methyl-6-methoxy- 1,4-benzoquinol + S-Adenosyl-L-homocysteine + H+  (cytosol)
   Genes: 1122917.3.peg.4716

7. 2-Octaprenyl-3-methyl-6-methoxy-1,4-benzoquinol hydroxylase (anaerobic) (OMMBLHX3)
   2-Octaprenyl-3-methyl-6-methoxy- 1,4-benzoquinol + 2 ATP + 3 H2O + NAD+ => 2-Octaprenyl-3-methyl-5-hydroxy-6-methoxy-1,4-benzoquinol + 2 ADP + 3 H+ + NADH + 2 phosphate  (cytosol)

8. 3-Dimethylubiquinonol 3-methyltransferase (DMQMT), EC 2.1.1.64
   2-Octaprenyl-3-methyl-5-hydroxy-6-methoxy-1,4-benzoquinol + S-Adenosyl-L-methionine => S-Adenosyl-L-homocysteine + H+ + Ubiquinol-8  (cytosol)

9. S-adenosylmethione,2-demthylmenaquinone methyltransferase (menaquinone 7) (AMMQT72)
   S-Adenosyl-L-homocysteine + Menaquinol 7 + NADP+ => 2-Demethylmenaquinone 7 + S-Adenosyl-L-methionine + NADPH  (cytosol)
   Genes: unknown gene

10. 1,4-dihydroxy-2-naphthoate polyprenyltransferase (DHNAOT7)
   2-Demethylmenaquinone 7 + CO2 + NADH + Diphosphate => 1,4-Dihydroxy-2-naphthoate + all-trans-Heptaprenyl diphosphate + NAD+  (cytosol)
   Genes: unknown gene

11. 1,4-dihydroxy-2-naphthoate octaprenyltransferase (DHNAOT)
   1,4-Dihydroxy-2-naphthoate + all-trans-Octaprenyl diphosphate => 2-Demethylmenaquinone 8 + CO2 + H+ + Diphosphate  (cytosol)
   Genes: 1122917.3.peg.5748

12. S-adenosylmethione:2-demthylmenaquinone methyltransferase (menaquinone 8) (AMMQT8r)
   2-Demethylmenaquinone 8 + S-Adenosyl-L-methionine <=> S-Adenosyl-L-homocysteine + H+ + Menaquinone 8  (cytosol)
   Genes: g.29647.CDS.4919 or g.29647.CDS.1373

13. 2-heptaprenyl-1,4-naphthoquinone methyltransferase (EC 2.1.1.163) (PHYQS)
   S-Adenosyl-L-methionine + Demethylphylloquinone <=> S-Adenosyl-L-homocysteine + H+ + phylloquinone  (cytosol)
   Genes: g.29647.CDS.4919 or g.29647.CDS.1373

14. S-adenosylmethione:2-demthylmenaquinole methyltransferase (menaquinone 8) (AMMQLT8), EC 2.1.1.163
   2-Demethylmenaquinol 8 + S-Adenosyl-L-methionine => S-Adenosyl-L-homocysteine + H+ + Menaquinol 8  (cytosol)
   Genes: 1122917.3.peg.4716

15. 2-Octaprenylphenol hydroxylase (OPHHX)
   2-Octaprenylphenol + 0.5 O2 => 2-Octaprenyl-6-hydroxyphenol  (cytosol)
   Genes: 1122917.3.peg.5287

16. 2-Octaprenylphenol hydroxylase (anaerobic) (OPHHX3)
   2-Octaprenylphenol + 2 ATP + 3 H2O + NAD+ => 2-Octaprenyl-6-hydroxyphenol + 2 ADP + 3 H+ + NADH + 2 phosphate  (cytosol)